One subsystem of AGORA2 Escherichia coli 96 0939, a genome-scale metabolic model of Escherichia coli 96 0939, version 2.01: 5 reactions and 8 genes.

1. Propanoate:CoA ligase (AMP-forming) irreversible
   ATP + H+ + Propionate => Propinol adenylate + Diphosphate  (cytosol)
   Genes: WP_000078217.1 or BE40_RS01440

2. Propinol Adenylate:Coa Ligase (AMP-Forming) Ec:6.2.1.17 Ec:6.2.1.1
   Propinol adenylate + CoA <=> AMP + H+ + Propanoyl-CoA  (cytosol)
   Genes: BE40_RS01440 or WP_000078217.1

3. ATP:(R)-Glycerate 3-Phosphotransferase Ec:2.7.1.31
   ATP + D-glycerate => 3-Phospho-D-glycerate + ADP + H+  (cytosol)
   Genes: (WP_001301934.1 or WP_000706350.1 or BE40_RS21500) or (BE40_RS14665 or BE40_RS09890)

4. Isocitrate:NADP+ Oxidoreductase (Decarboxylating) Ec:1.1.1.42
   Isocitrate + NADP+ <=> oxalatosuccinate(3-) + H+ + NADPH  (cytosol)
   Genes: BE40_RS17550

5. Oxalosuccinate:NADP+ Oxidoreductase (Decarboxylating) Ec:1.1.1.42
   oxalatosuccinate(3-) + H+ => 2-Oxoglutarate + CO2  (cytosol)
   Genes: BE40_RS17550

Subsystem: Unassigned